1496.5994.PATRIC.KEGGprot.bhi (csbl/cdifficile_diet_interactions): Alanine, aspartate and glutamate metabolism
Organism: an organism or community that the file does not name
20 reactions and 39 genes.
The model file names no subsystems; reactions are grouped by the subsystem or pathway that their identifiers have in BiGG, VMH, KEGG or MetaCyc, so a group may be only a fragment of its pathway.
The model names genes by KEGG entries, such as pdc:CDIF630_00615. These are probably homologs, not this organism's own genes.

1. 2-Oxosuccinamate amidohydrolase, EC 3.5.1.-, 3.5.1.3
   2-Oxosuccinamate + H2O ⇌ NH3 + Oxaloacetate  (cytosol)
   Genes: pdc:CDIF630_00615 or pdc:CDIF630_03000

2. 2-Oxoglutaramate amidohydrolase, EC 3.5.1.-, 3.5.1.111, 3.5.1.3
   2-Oxoglutaramate + H2O ⇌ NH3 + 2-Oxoglutarate  (cytosol)
   Genes: pdc:CDIF630_00615 or pdc:CDIF630_03000

3. GOGAT, EC 1.4.1.13
   NADP + 2 L-Glutamate ⇌ NADPH + 2-Oxoglutarate + L-Glutamine + H+  (cytosol)
   Genes: rev:HUE57_11660 or cdf:CD630_15370 or fva:FV113G1_09890 or phx:KGNDJEFE_01414

4. Glutamate Dehydrogenase 2, EC 1.4.1.3, 1.4.1.4
   H2O + NADP + L-Glutamate ⇌ NADPH + NH3 + 2-Oxoglutarate + H+  (cytosol)
   Genes: rev:HUE57_11660 or cdf:CD630_15370 or fva:FV113G1_09890 or mbj:KQ51_01037 or phx:KGNDJEFE_01414

5. L-Glutamate:NAD+ oxidoreductase (deaminating), EC 1.4.1.2, 1.4.1.3, 1.4.1.4
   H2O + NAD + L-Glutamate ⇌ NADH + NH3 + 2-Oxoglutarate + H+  (cytosol)
   Genes: cdf:CD630_01790

6. Gaba Transaminase, EC 2.6.1.19
   2-Oxoglutarate + GABA ⇌ L-Glutamate + 4-Oxobutanoate  (cytosol)
   Genes: cdf:CD630_21580

7. Glutamate-Ammonia Ligase, EC 6.3.1.2
   ATP + NH3 + L-Glutamate → ADP + Phosphate + L-Glutamine + H+  (cytosol)
   Genes: cdf:CD630_13430

8. GLUN, EC 3.5.1.2, 3.5.1.38, 6.3.5.4
   H2O + L-Glutamine → NH3 + L-Glutamate  (cytosol)
   Genes: cdf:CD630_35890 or ctc:CTC_01706 or cdf:CD630_35910 or cdf:CD630_35900 or cdf:CD630_35880 or haxi:HAALTHF_04080n or cdf:CD630_05580 or hht:F506_08165

9. Glucosamine--Fructose-6-Phosphate Aminotransferase (Isomerizing), EC 2.6.1.16
   L-Glutamine + D-fructose-6-phosphate ⇌ L-Glutamate + D-Glucosamine phosphate  (cytosol)
   Genes: cdf:CD630_01200 or mas:Mahau_0167 or bprl:CL2_10100

10. AS, EC 6.3.5.4
   H2O + ATP + L-Aspartate + L-Glutamine → PPi + AMP + L-Glutamate + 2 H+ + L-Asparagine  (cytosol)
   Genes: cdf:CD630_16320 or cdc:CD196_0376

11. ASNN, EC 3.5.1.1, 3.5.1.38
   L-Asparagine + H2O → NH3 + L-Aspartate  (cytosol)
   Genes: cdf:CD630_25160 or hht:F506_08165 or oan:Oant_0630 or lec:LGMK_02530

12. L-Aspartate ammonia-lyase, EC 3.5.1.38, 4.3.1.1
   L-Aspartate ⇌ NH3 + Fumarate  (cytosol)
   Genes: nev:NTE_00759 or slr:L21SP2_1966 or caby:Cabys_2095

13. 2-(Nomega-L-arginino)succinate arginine-lyase (fumarate-forming), EC 4.3.2.1
   L-Argininosuccinate ⇌ L-Arginine + Fumarate  (cytosol)
   Genes: cdf:CD630_25000

14. L-Aspartate 4-Carboxy-Lyase (L-Alanine-Forming), EC 4.1.1.12
   L-Aspartate + H+ → CO2 + L-Alanine  (cytosol)
   Genes: cdf:CD630_25150

15. Alanine--Glyoxylate Aminotransferase, EC 2.6.1.44
   L-Alanine + Glyoxalate ⇌ Pyruvate + Glycine  (cytosol)
   Genes: cex:CSE_12940 or pcl:Pcal_1612

16. L-Alanine:NAD+ oxidoreductase (deaminating), EC 1.4.1.1
   H2O + NAD + L-Alanine ⇌ NADH + NH3 + Pyruvate + H+  (cytosol)
   Genes: meq:MSWHS_0874

17. ARGSS, EC 6.3.4.5
   ATP + L-Aspartate + Citrulline → PPi + AMP + 2 H+ + L-Argininosuccinate  (cytosol)
   Genes: cdf:CD630_17850

18. L-ASPARTATE-OXIDASE-RXN, EC 1.4.3.16, 1.4.3.2
   H2O + O2 + L-Aspartate → NH3 + H2O2 + Oxaloacetate  (cytosol)
   Genes: cdf:CD630_23710

19. Aspartate Racemase, EC 5.1.1.13
   L-Aspartate ⇌ D-Aspartate  (cytosol)
   Genes: cdf:CD630_22540 or cdc:CD196_1898

20. L-Aspartate:ammonia ligase (AMP-forming), EC 6.3.1.1, 6.3.5.4
   ATP + NH3 + L-Aspartate → PPi + AMP + 2 H+ + L-Asparagine  (cytosol)
   Genes: cdf:CD630_26950